One subsystem of Generated from BioCyc Pathway/Genome Database (bernardnguyen/RetSynth), a genome-scale metabolic model of an organism or community that the file does not name: 12 reactions and 38 genes.

1. RXN-16403, EC 1.2.1.84
   16-hydroxypalmitoyl-CoA + 2 NADPH + 2 H+ => 1,16-hexadecane-diol + CoA + 2 NADP+  (CCO-CYTOSOL)
   Genes: (AT3G11980) or (HS16231)

2. RXN-16399, EC 1.14.13.205
   stearate + oxygen + NADPH + H+ => 18-hydroxystearate + NADP+ + H2O  (CCO-CYTOSOL)
   Genes: (AT1G69500) or (G-34479)

3. RXN-16401, EC 6.2.1.3
   18-hydroxystearate + CoA + ATP => 18-hydroxystearoyl-CoA + diphosphate + AMP  (CCO-CYTOSOL)
   Genes: (AT1G62940) or (AT3G05970) or (AT5G27600) or (AT1G64400) or (AT2G04350) or (AT2G47240) or (AT4G11030) or (AT4G23850) or (AT1G77590) or (G-11018) or (G-15091) or (HS07766) or (HS06695) or (YER015W)

4. RXN-16405, EC 1.2.1.84
   18-hydroxystearoyl-CoA + 2 NADPH + 2 H+ => 1,18-octadecane-diol + CoA + 2 NADP+  (CCO-CYTOSOL)
   Genes: (AT3G11980) or (HS16231)

5. RXN-16402, EC 6.2.1.3
   18-hydroxyoleate + CoA + ATP => 18-hydroxyoleoyl-CoA + diphosphate + AMP  (CCO-CYTOSOL)
   Genes: (AT1G62940) or (AT3G05970) or (AT5G27600) or (AT1G64400) or (AT2G04350) or (AT2G47240) or (AT4G11030) or (AT4G23850) or (AT1G77590) or (G-11018) or (G-15091) or (HS07766) or (HS06695) or (YER015W)

6. RXN-16404, EC 1.2.1.84
   18-hydroxyoleoyl-CoA + 2 NADPH + 2 H+ => (9Z)-octadec-9-ene-1,18-diol + CoA + 2 NADP+  (CCO-CYTOSOL)
   Genes: (AT3G11980) or (HS16231)

7. fatty-acid-CoA thioesterase (dodecanoate), EC 3.1.2.2
   lauroyl-CoA + H2O => H+ + laurate + CoA  (CCO-CYTOSOL)
   Genes: (HS04318) or (HS16863) or (G-10780) or (AT1G01710) or (G-9360) or (b0452) or (b1253) or ()

8. RXN-12186, EC 1.14.13.206
   laurate + NADPH + oxygen + H+ => 7-hydroxylaurate + NADP+ + H2O  (CCO-CYTOSOL)
   Genes: AT1G01280

9. butanoate:CoA ligase (AMP-forming), EC 6.2.1.3
   CoA + 7-hydroxylaurate + ATP => 7-hydroxylauroyl-CoA + diphosphate + AMP  (CCO-CYTOSOL)
   Genes: (AT1G62940) or (AT3G05970) or (AT5G27600) or (HS07766) or (HS06695) or (HS05377) or (HS02532) or (HS00935) or (HS01349) or (HS15193) or (HS04703) or (YER015W) or (b1701) or (b1805)

10. RXN-16408, EC 1.2.1.84
   7-hydroxylauroyl-CoA + 2 NADPH + 2 H+ => dodecane-1,7-diol + CoA + 2 NADP+  (CCO-CYTOSOL)
   Genes: AT3G11980

11. RXN-16407
   7-hydroxylauroyl-CoA + 3 malonyl-CoA + 2 H+ => 2-(8-hydroxy-2-oxotridecyl)-6-oxopyran-4-olate + 3 CO2 + 4 CoA  (CCO-CYTOSOL)
   Genes: (AT1G02050) or (AT4G34850)

12. RXN-16406, EC 1.1.1.-
   2-(8-hydroxy-2-oxotridecyl)-6-oxopyran-4-olate + NADPH + H+ => 2-(2,8-dihydroxytridecyl)-6-oxopyran-4-olate + NADP+  (CCO-CYTOSOL)
   Genes: (AT4G35420) or (AT1G68540)

Genes: AT3G11980, HS16231, AT1G62940, AT3G05970, AT5G27600, HS07766, HS06695, HS05377, HS02532, HS00935, HS01349, HS15193, HS04703, YER015W, b1701, b1805, AT1G69500, G-34479, AT1G64400, AT2G04350, AT2G47240, AT4G11030, AT4G23850, AT1G77590, G-11018, G-15091, HS04318, HS16863, G-10780, AT1G01710, G-9360, b0452, b1253, AT1G01280, AT1G02050, AT4G34850, AT4G35420, AT1G68540

Subsystem: sporopollenin precursors biosynthesis